Escherichia_coli_O157:H7_str._Sakai_Metacyc (JunGeng/Microbiota-D3): 3,6-anhydro-alpha-L-galactopyranose degradation
Organism: Escherichia coli O157:H7 str. Sakai
3 reactions and 5 genes.

1. 2-keto-3-deoxygluconate kinase;2-dehydro-3-deoxygluconokinase;2-keto-3-deoxy-gluconate kinase;2-dehydro-3-deoxy-D-gluconate kinase;2-dehydro-3-deoxygluconate kinase (DEOXYGLUCONOKIN-RXN), EC 2.7.1.178, 2.7.1.45
   2-dehydro-3-deoxy-D-gluconate + ATP => 2-dehydro-3-deoxy-D-gluconate 6-phosphate + ADP + H+  (system)
   Genes: kdgK

2. 2-dehydro-3-deoxy-D-gluconate-6-phosphate aldolase;2-keto-3-deoxygluconate 6-phosphate aldolase;2-dehydro-3-deoxy-phosphogluconate aldolase;2-dehydro-3-deoxy-D-gluconate-6-phosphate D-glyceraldehyde-3-phosphate-lyase (pyruvate-forming) (KDPGALDOL-RXN), EC 4.1.2.55, 4.1.2.14
   2-dehydro-3-deoxy-D-gluconate 6-phosphate => D-glyceraldehyde 3-phosphate + pyruvate  (system)
   Genes: eda

3. 2,5-didehydro-3-deoxy-L-galactonate 5-reductase;2-dehydro-3-deoxy-D-gluconate 5-dehydrogenase;2-keto-3-deoxy-D-gluconate dehydrogenase (1.1.1.127-RXN), EC 1.1.1.127
   2-dehydro-3-deoxy-D-gluconate + NAD+ <=> 3-deoxy-D-glycero-2,5-hexodiulosonate + NADH + H+  (system)
   Genes: ECs_1275 or ygcW or kduD

Genes: eda, kdgK, ECs_1275, ygcW, kduD